One subsystem of GCF_000203855.3_ASM20385v3_genomic (zimmmermann-kogadeeva-group/GEMsembler), a genome-scale metabolic model of an organism or community that the file does not name: 47 reactions and 9 genes.

1. Dodecanoyl-[acyl-carrier protein]:malonyl-CoA C-acyltransferase(decarboxylating, oxoacyl- and enoyl-reducing), EC 1.3.1.9
   H+ + NADH + (2E)-Dodecenoyl-[acp] → NAD + Dodecanoyl-ACP  (cytosol)
   Genes: NC_004567.2_2655134_2654364 or NC_004567.2_1821907_1820633 or NC_004567.2_1531318_1532067

2. dodecanoyl-[acyl-carrier-protein]:malonyl-[acyl-carrier-protein] C-acyltransferase (decarboxylating), EC 2.3.1.179, 2.3.1.41
   H+ + Dodecanoyl-ACP + Malonyl-acyl-carrierprotein- → CO2 + 3-oxotetradecanoyl-acp + ACP  (cytosol)
   Genes: NC_004567.2_2655134_2654364 or NC_004567.2_1821907_1820633 or NC_004567.2_1526217_1527431 or NC_004567.2_562305_563258 or NC_004567.2_1523292_1524227

3. acetyl-CoA:[acyl-carrier-protein] S-acetyltransferase, EC 2.3.1.38
   Acetyl-CoA + ACP ⇌ CoA + Acetyl-ACP  (cytosol)
   Genes: (NC_004567.2_540668_547627 and NC_004567.2_544766_550726 and (NC_004567.2_2655134_2654364 or NC_004567.2_1821907_1820633)) or NC_004567.2_562305_563258 or NC_004567.2_1523292_1524227

4. Acyl-[acyl-carrier-protein]:malonyl-[acyl-carrier-protein] C-acyltransferase (decarboxylating), EC 2.3.1.179, 2.3.1.41
   H+ + Malonyl-acyl-carrierprotein- + Acetyl-ACP → CO2 + Acetoacetyl-ACP + ACP  (cytosol)
   Genes: NC_004567.2_2655134_2654364 or NC_004567.2_1821907_1820633 or NC_004567.2_1526217_1527431 or NC_004567.2_562305_563258 or NC_004567.2_1523292_1524227

5. (3R)-3-Hydroxybutanoyl-[acyl-carrier-protein] hydro-lyase, EC 4.2.1.59, 4.2.1.58, 4.2.1.60, 4.2.1.61
   (R)-3-Hydroxybutanoyl-[acyl-carrier protein] → H2O + But-2-enoyl-[acyl-carrier protein]  (cytosol)
   Genes: NC_004567.2_1522732_1523154

6. Butyryl-[acyl-carrier protein]:malonyl-CoA C-acyltransferase(decarboxylating, oxoacyl- and enoyl-reducing), EC 1.3.1.9
   H+ + NADH + But-2-enoyl-[acyl-carrier protein] → NAD + Butyryl-ACP  (cytosol)
   Genes: NC_004567.2_2655134_2654364 or NC_004567.2_1821907_1820633 or NC_004567.2_1531318_1532067

7. butyryl-[acyl-carrier protein]:malonyl-[acyl-carrier-protein] C-acyltransferase (decarboxylating), EC 2.3.1.179, 2.3.1.41
   H+ + Butyryl-ACP + Malonyl-acyl-carrierprotein- → CO2 + 3-Oxohexanoyl-[acp] + ACP  (cytosol)
   Genes: NC_004567.2_2655134_2654364 or NC_004567.2_1821907_1820633 or NC_004567.2_1526217_1527431 or NC_004567.2_562305_563258 or NC_004567.2_1523292_1524227

8. 3-hydroxyacyl-[acyl-carrier-protein] dehydratase (n-C4:0), EC 4.2.1.59, 4.2.1.58, 4.2.1.60, 4.2.1.61
   (R)-3-Hydroxyacyl-[acyl-carrier protein] ⇌ H2O + But-2-enoyl-[acyl-carrier protein]  (cytosol)
   Genes: NC_004567.2_1522732_1523154

9. (3R)-3-Hydroxybutanoyl-[acyl-carrier-protein] hydro-lyase, EC 4.2.1.59, 4.2.1.58, 4.2.1.60, 4.2.1.61
   D-3-Hydroxyhexanoyl-[acp] ⇌ H2O + (2E)-Hexenoyl-[acp]  (cytosol)
   Genes: NC_004567.2_2655134_2654364 or NC_004567.2_1821907_1820633 or NC_004567.2_1522732_1523154

10. Hexanoyl-[acyl-carrier protein]:malonyl-CoA C-acyltransferase(decarboxylating, oxoacyl- and enoyl-reducing), EC 1.3.1.9
   H+ + NADH + (2E)-Hexenoyl-[acp] → NAD + Hexanoyl-ACP  (cytosol)
   Genes: NC_004567.2_2655134_2654364 or NC_004567.2_1821907_1820633 or NC_004567.2_1531318_1532067

11. hexanoyl-[acyl-carrier protein]:malonyl-[acyl-carrier-protein] C-acyltransferase (decarboxylating), EC 2.3.1.179, 2.3.1.41
   H+ + Hexanoyl-ACP + Malonyl-acyl-carrierprotein- → CO2 + 3-oxooctanoyl-acp + ACP  (cytosol)
   Genes: NC_004567.2_2655134_2654364 or NC_004567.2_1821907_1820633 or NC_004567.2_1526217_1527431 or NC_004567.2_562305_563258 or NC_004567.2_1523292_1524227

12. (3R)-3-Hydroxypalmitoyl-[acyl-carrier-protein] hydro-lyase, EC 4.2.1.59, 4.2.1.58, 4.2.1.60, 4.2.1.61
   R-3-hydroxypalmitoyl-acyl-carrierprotein- ⇌ H2O + (2E)-Hexadecenoyl-[acp]  (cytosol)
   Genes: NC_004567.2_2655134_2654364 or NC_004567.2_1821907_1820633 or NC_004567.2_1522732_1523154

13. Hexadecanoyl-[acyl-carrier protein]:malonyl-CoA C-acyltransferase(decarboxylating, oxoacyl- and enoyl-reducing), EC 1.3.1.9
   H+ + NADH + (2E)-Hexadecenoyl-[acp] → NAD + hexadecanoyl-acp  (cytosol)
   Genes: NC_004567.2_2655134_2654364 or NC_004567.2_1821907_1820633 or NC_004567.2_1531318_1532067

14. trans hexadecenoyl-[acp] reductase, EC 1.3.1.9
   H+ + NADH + (2E)-Hexadecenoyl-[acp] → NAD + Palmitoyl-ACP  (cytosol)
   Genes: NC_004567.2_1531318_1532067

15. 3-oxoacyl-[acyl-carrier-protein] synthase (n-C18:0), EC 2.3.1.179, 2.3.1.41
   H+ + Malonyl-acyl-carrierprotein- + Palmitoyl-ACP → CO2 + ACP + 3-Oxooctadecanoyl-[acyl-carrier protein]  (cytosol)
   Genes: NC_004567.2_1526217_1527431

16. (3R)-3-Hydroxybutanoyl-[acyl-carrier-protein] hydro-lyase, EC 4.2.1.59, 4.2.1.58, 4.2.1.60, 4.2.1.61
   (R)-3-Hydroxydecanoyl-[acyl-carrier protein] ⇌ H2O + (2E)-Decenoyl-[acp]  (cytosol)
   Genes: NC_004567.2_2655134_2654364 or NC_004567.2_1821907_1820633 or NC_004567.2_1522732_1523154

17. Decanoyl-[acyl-carrier protein]:malonyl-CoA C-acyltransferase(decarboxylating, oxoacyl- and enoyl-reducing), EC 1.3.1.9
   H+ + NADH + (2E)-Decenoyl-[acp] → NAD + Decanoyl-ACP  (cytosol)
   Genes: NC_004567.2_2655134_2654364 or NC_004567.2_1821907_1820633 or NC_004567.2_1531318_1532067

18. Decanoyl-[acyl-carrier protein]:malonyl-[acyl-carrier-protein] C-acyltransferase (decarboxylating), EC 2.3.1.179, 2.3.1.41
   H+ + Decanoyl-ACP + Malonyl-acyl-carrierprotein- → CO2 + 3-oxododecanoyl-acp + ACP  (cytosol)
   Genes: NC_004567.2_2655134_2654364 or NC_004567.2_1821907_1820633 or NC_004567.2_1526217_1527431 or NC_004567.2_562305_563258 or NC_004567.2_1523292_1524227

19. (3R)-3-Hydroxybutanoyl-[acyl-carrier-protein] hydro-lyase, EC 4.2.1.59, 4.2.1.58, 4.2.1.60, 4.2.1.61
   (R)-3-Hydroxyoctanoyl-[acyl-carrier protein] → H2O + (2E)-Octenoyl-[acp]  (cytosol)
   Genes: NC_004567.2_2655134_2654364 or NC_004567.2_1821907_1820633 or NC_004567.2_1522732_1523154

20. Octanoyl-[acyl-carrier protein]:malonyl-CoA C-acyltransferase(decarboxylating, oxoacyl- and enoyl-reducing), EC 1.3.1.9
   H+ + NADH + (2E)-Octenoyl-[acp] → NAD + Octanoyl-ACP  (cytosol)
   Genes: NC_004567.2_2655134_2654364 or NC_004567.2_1821907_1820633 or NC_004567.2_1531318_1532067

21. Octanoyl-[acyl-carrier protein]:malonyl-[acyl-carrier-protein] C-acyltransferase (decarboxylating), EC 2.3.1.179, 2.3.1.41
   H+ + Octanoyl-ACP + Malonyl-acyl-carrierprotein- → CO2 + 3-oxodecanoyl-acp + ACP  (cytosol)
   Genes: NC_004567.2_2655134_2654364 or NC_004567.2_1821907_1820633 or NC_004567.2_1526217_1527431 or NC_004567.2_562305_563258 or NC_004567.2_1523292_1524227

22. (3R)-3-Hydroxypalmitoyl-[acyl-carrier-protein] hydro-lyase, EC 4.2.1.59, 4.2.1.58, 4.2.1.60, 4.2.1.61
   HMA ⇌ H2O + (2E)-Tetradecenoyl-[acp]  (cytosol)
   Genes: NC_004567.2_2655134_2654364 or NC_004567.2_1821907_1820633 or NC_004567.2_1522732_1523154

23. Tetradecanoyl-[acyl-carrier protein]:malonyl-CoA C-acyltransferase(decarboxylating, oxoacyl- and enoyl-reducing), EC 1.3.1.9
   H+ + NADH + (2E)-Tetradecenoyl-[acp] → NAD + Myristoyl-ACP  (cytosol)
   Genes: NC_004567.2_2655134_2654364 or NC_004567.2_1821907_1820633 or NC_004567.2_1531318_1532067

24. Tetradecanoyl-[acyl-carrier protein]:malonyl-[acyl-carrier-protein] C-acyltransferase (decarboxylating), EC 2.3.1.179, 2.3.1.41
   H+ + Myristoyl-ACP + Malonyl-acyl-carrierprotein- → CO2 + 3-oxohexadecanoyl-acp + ACP  (cytosol)
   Genes: NC_004567.2_2655134_2654364 or NC_004567.2_1821907_1820633 or NC_004567.2_1526217_1527431 or NC_004567.2_562305_563258 or NC_004567.2_1523292_1524227

25. acyl-[acyl-carrier-protein]:NAD+ oxidoreductase, EC 1.3.1.9
   H+ + NADH + trans-2,3-Dehydroacyl-[acyl-carrier protein] → NAD + Acyl-[acyl-carrier protein]  (cytosol)
   Genes: NC_004567.2_1531318_1532067

26. (3R)-3-Hydroxypalmitoyl-[acyl-carrier protein] hydro-lyase, EC 4.2.1.59, 4.2.1.58, 4.2.1.60, 4.2.1.61
   R-3-hydroxypalmitoyl-acyl-carrierprotein- ⇌ H2O + 2-Hexadecenoyl-[acyl-carrier protein]  (cytosol)
   Genes: NC_004567.2_1522732_1523154

27. rxn07579, EC 1.3.1.9
   H+ + NADH + (2E)-Octadecenoyl-[acp] → NAD + Stearoyl-[acyl-carrier protein]  (cytosol)
   Genes: NC_004567.2_1531318_1532067

28. 3-hydroxyacyl-[acyl-carrier-protein] dehydratase (n-C12:1), EC 4.2.1.59, 4.2.1.58, 4.2.1.60, 4.2.1.61
   (R)-3-hydroxy-cis-dodec-5-enoyl-[acyl-carrier protein] → H2O + trans-3-cis-5-dodecenoyl-[acyl-carrier protein]  (cytosol)
   Genes: NC_004567.2_1522732_1523154

29. enoyl-[acyl-carrier-protein] reductase (NADH) (n-C12:1), EC 1.3.1.9
   H+ + NADH + trans-3-cis-5-dodecenoyl-[acyl-carrier protein] ⇌ NAD + cis-dodec-5-enoyl-[acyl-carrier protein]  (cytosol)
   Genes: NC_004567.2_1531318_1532067

30. 3-oxoacyl-[acyl-carrier-protein] synthase (n-C14:1), EC 2.3.1.179, 2.3.1.41
   H+ + Malonyl-acyl-carrierprotein- + cis-dodec-5-enoyl-[acyl-carrier protein] → CO2 + ACP + 3-oxo-cis-myristol-7-eoyl-[acyl-carrier protein]  (cytosol)
   Genes: NC_004567.2_1526217_1527431

31. 3-hydroxyacyl-[acyl-carrier-protein] dehydratase (n-C14:1), EC 4.2.1.59, 4.2.1.58, 4.2.1.60, 4.2.1.61
   (R)-3-hydroxy-cis-myristol-7-eoyl-[acyl-carrier protein] → H2O + trans-3-cis-7-myristoleoyl-[acyl-carrier protein]  (cytosol)
   Genes: NC_004567.2_1522732_1523154

32. enoyl-[acyl-carrier-protein] reductase (NADH) (n-C14:1), EC 1.3.1.9
   H+ + NADH + trans-3-cis-7-myristoleoyl-[acyl-carrier protein] ⇌ NAD + Tetradecenoyl-ACP  (cytosol)
   Genes: NC_004567.2_1531318_1532067

33. 3-oxoacyl-[acyl-carrier-protein] synthase (n-C16:1), EC 2.3.1.179, 2.3.1.41
   H+ + Malonyl-acyl-carrierprotein- + Tetradecenoyl-ACP → CO2 + ACP + 3-oxo-cis-palm-9-eoyl-[acyl-carrier protein]  (cytosol)
   Genes: NC_004567.2_1526217_1527431

34. 3-hydroxyacyl-[acyl-carrier-protein] dehydratase (n-C16:1), EC 4.2.1.59, 4.2.1.58, 4.2.1.60, 4.2.1.61
   (R)-3-hydroxy-cis-palm-9-eoyl-[acyl-carrier protein] → H2O + trans-3-cis-9-palmitoleoyl-[acyl-carrier protein]  (cytosol)
   Genes: NC_004567.2_1522732_1523154

35. enoyl-[acyl-carrier-protein] reductase (NADH) (n-C16:1), EC 1.3.1.9
   H+ + NADH + trans-3-cis-9-palmitoleoyl-[acyl-carrier protein] ⇌ NAD + Hexadecenoyl-ACP  (cytosol)
   Genes: NC_004567.2_1531318_1532067

36. 3-oxoacyl-[acyl-carrier-protein] synthase (n-C18:1), EC 2.3.1.179, 2.3.1.41
   H+ + Malonyl-acyl-carrierprotein- + Hexadecenoyl-ACP → CO2 + ACP + 3-oxo-cis-vacc-11-enoyl-[acyl-carrier protein]  (cytosol)
   Genes: NC_004567.2_1526217_1527431

37. 3-hydroxyacyl-[acyl-carrier-protein] dehydratase (n-C18:0), EC 4.2.1.59, 4.2.1.58, 4.2.1.60, 4.2.1.61
   R-3-Hydroxyoctadecanoyl-acyl-carrierprotein- → H2O + trans-octadec-2-enoyl-[acyl-carrier protein]  (cytosol)
   Genes: NC_004567.2_1522732_1523154

38. 3-hydroxyacyl-[acyl-carrier-protein] dehydratase (n-C18:1), EC 4.2.1.59, 4.2.1.58, 4.2.1.60, 4.2.1.61
   (R)-3-hydroxy-cis-vacc-11-enoyl-[acyl-carrier protein] → H2O + trans-3-cis-11-vacceoyl-[acyl-carrier protein]  (cytosol)
   Genes: NC_004567.2_1522732_1523154

39. enoyl-[acyl-carrier-protein] reductase (NADH) (n-C18:1), EC 1.3.1.9
   H+ + NADH + trans-3-cis-11-vacceoyl-[acyl-carrier protein] ⇌ NAD + Octadecenoyl-ACP  (cytosol)
   Genes: NC_004567.2_1531318_1532067

40. 3-oxoacyl-[acyl-carrier-protein] synthase (n-C12:1), EC 2.3.1.179, 2.3.1.41
   H+ + Malonyl-acyl-carrierprotein- + cis-dec-3-enoyl-[acyl-carrier protein] → CO2 + ACP + 3-oxo-cis-dodec-5-enoyl-[acyl-carrier protein]  (cytosol)
   Genes: NC_004567.2_1526217_1527431

41. beta-ketoacyl-ACP synthase (2), EC 2.3.1.180
   H+ + Acetyl-CoA + Malonyl-acyl-carrierprotein- → CO2 + CoA + Acetoacetyl-ACP  (cytosol)
   Genes: NC_004567.2_562305_563258 or NC_004567.2_1523292_1524227

42. b-ketoacyl synthetase (Iso-C14:0), EC 2.3.1.179, 2.3.1.41
   12 H+ + 8 NADPH + 4 Malonyl-acyl-carrierprotein- + Iso-C6:0 ACP → 4 H2O + 4 CO2 + 8 NADP + 4 ACP + Iso-C14:0 ACP  (cytosol)
   Genes: NC_004567.2_1526217_1527431

43. b-ketoacyl synthetase (Iso-C15:0), EC 2.3.1.179, 2.3.1.41
   12 H+ + 8 NADPH + 4 Malonyl-acyl-carrierprotein- + Iso-C7:0 ACP → 4 H2O + 4 CO2 + 8 NADP + 4 ACP + iso-C15:0 ACP  (cytosol)
   Genes: NC_004567.2_1526217_1527431

44. b-ketoacyl synthetase (C15:0), EC 2.3.1.179, 2.3.1.41
   15 H+ + 10 NADPH + 5 Malonyl-acyl-carrierprotein- + Fatty Acid (n-C5:0 ACP) → 5 H2O + 5 CO2 + 10 NADP + 5 ACP + pentadecanoyl-ACP (n-C15:0ACP)  (cytosol)
   Genes: NC_004567.2_1526217_1527431

45. b-ketoacyl synthetase (Iso-C16:0), EC 2.3.1.179, 2.3.1.41
   15 H+ + 10 NADPH + 5 Malonyl-acyl-carrierprotein- + Iso-C6:0 ACP → 5 H2O + 5 CO2 + 10 NADP + 5 ACP + Iso-C16:0 ACP  (cytosol)
   Genes: NC_004567.2_1526217_1527431

46. b-ketoacyl synthetase (C17:0), EC 2.3.1.179, 2.3.1.41
   18 H+ + 12 NADPH + 6 Malonyl-acyl-carrierprotein- + Fatty Acid (n-C5:0 ACP) → 6 H2O + 6 CO2 + 12 NADP + 6 ACP + heptadecanoyl-ACP (n-C17:0ACP)  (cytosol)
   Genes: NC_004567.2_1526217_1527431

47. MALONYL-ACPDECARBOX-RXN, EC 2.3.1.179, 2.3.1.41
   H+ + Malonyl-acyl-carrierprotein- → CO2 + Acetyl-ACP  (cytosol)
   Genes: NC_004567.2_1526217_1527431

Genes: NC_004567.2_2655134_2654364, NC_004567.2_1821907_1820633, NC_004567.2_1531318_1532067, NC_004567.2_1522732_1523154, NC_004567.2_1526217_1527431, NC_004567.2_562305_563258, NC_004567.2_1523292_1524227, NC_004567.2_540668_547627, NC_004567.2_544766_550726

Subsystem: streptorubin B biosynthesis